1648923.37 (emmamglass/ProbioticsAndWomensHealth): Exchange and demand reactions
Organism: Bacillus paralicheniformis
49 reactions.

Boundary reactions, extracellular, both ways: Mn2+; Mg; Phosphate; Cl-; Riboflavin; Thiamin; Ca2+; Nitrite; BIOT; Nicotinamide; Fe2+; K+; Folate; L-Leucine; Na+; Tetrathionate; Nitrate; L-Phenylalanine; Co2+; L-Methionine; Sulfate; Pyridoxol; PAN; Inosine; Deoxyuridine; L-Tyrosine; L-Tryptophan; Thyminose; Sulfite; methymenaquinol 7; H2O; H+; L-Alanine; L-Arginine; L-Asparagine; L-Aspartate; L-Cysteine; L-Glutamine; L-Glutamate; Glycine; L-Histidine; L-Isoleucine; L-Lysine; L-Proline; L-Serine; L-Threonine; L-Valine; D-Glucose.
Boundary reactions, cytosol, leaves the system: Biomass.